. (ModelSEED/MicrobiomeNotebooks): Propanoate metabolism
Organism: Dorea formicigenerans ATCC 27755
8 reactions and 13 genes.
The model file names no subsystems; reactions are grouped by the subsystem or pathway that their identifiers have in BiGG, VMH, KEGG or MetaCyc, so a group may be only a fragment of its pathway.

- H+ + D-methylmalonyl-CoA => CO2 + Propionyl-CoA in the cytosol. (S)-methylmalonyl-CoA carboxy-lyase (propanoyl-CoA-forming) (EC 4.1.1.41, 4.1.1.94, 7.2.4.3), encoded by (PEIHBN_07175 or PEIHBN_07195) and PEIHBN_07190.
- Phosphate + Propionyl-CoA <=> CoA + Propionyl phosphate in the cytosol. propanoyl-CoA:phosphate propanoyltransferase (EC 2.3.1.-, 2.3.1.222, 2.3.1.8), encoded by PEIHBN_08000.
- Glycerone-phosphate => Phosphate + 2-Oxopropanal in the cytosol. glycerone-phosphate phosphate-lyase (methylglyoxal-forming) (EC 4.2.3.3), encoded by PEIHBN_07620.
- NADPH + H+ + 2-Oxopropanal <=> NADP + Acetol in the cytosol. aldose reductase (methylglyoxal) (EC 1.1.1.-), encoded by PEIHBN_06485.
- NAD + 1,2-Propanediol <=> NADH + H+ + L-Lactaldehyde in the cytosol. Propane-1,2-diol:NAD+ oxidoreductase (EC 1.1.1.77), encoded by PEIHBN_06355.
- NADH + H+ + Propanal <=> NAD + Optal in the cytosol. Propane-1,3-diol:NAD+ 1-oxidoreductase (EC 1.1.1.1, 1.1.1.202), encoded by PEIHBN_01965.
- CoA + 2-Oxobutyrate + 2 Oxidizedferredoxin => CO2 + H+ + Propionyl-CoA + 2 Reducedferredoxin in the cytosol. 2-oxobutanoate:ferredoxin 2-oxidoreductase (CoA-propanoylating) (EC 1.2.7.1, 1.2.7.2), encoded by PEIHBN_10965 or (PEIHBN_04005 and PEIHBN_04015 and PEIHBN_04020 and PEIHBN_04010).
- NH3 + 2-Oxobutyrate => 1-Aminocyclopropane-1-carboxylate + H2O in the cytosol. 1-aminocyclopropane-1-carboxylate aminohydrolase (isomerizing) (EC 3.5.99.7, 4.1.99.4-), no gene assigned.